AGORA2 Fusobacterium nucleatum subsp vincentii 3 1 27: Vitamin B12 metabolism
Organism: Fusobacterium nucleatum subsp vincentii 3 1 27
32 reactions and 21 genes.

- ATP + Cobinamide + proton <=> Adenosyl cobinamide + triphosphate(5-) in the cytosol. Cobinamide adenyltransferase (EC 2.5.1.17), encoded by 469602.3.peg.148 or 469602.3.peg.641. MetaNetX MNXR81868.
- Adenosyl cobinamide + ATP => Adenosyl cobinamide phosphate + ADP + proton in the cytosol. Adenosyl cobinamide kinase (EC 2.7.1.156), encoded by 469602.3.peg.1027. MetaNetX MNXR81559.
- Adenosyl cobinamide phosphate + GTP + proton => Adenosine-GDP-cobinamide + Diphosphate in the cytosol. Adenosyl cobinamide phosphate guanyltransferase (EC 2.7.1.156), encoded by 469602.3.peg.1027. MetaNetX MNXR356.
- Adenosine-GDP-cobinamide + N1-(alpha-D-ribosyl)-5,6-dimethylbenzimidazole => Adenosylcobalamin + GMP + proton in the cytosol. Adenosylcobalamin 5-phosphate synthase (EC 3.1.3.73), encoded by 469602.3.peg.1028. MetaNetX MNXR81563.
- ATP + Cob(I)alamin + proton <=> Adenosylcobalamin + triphosphate(5-) in the cytosol. cob(I)alamin adenosyltransferase (EC 2.5.1.17), encoded by 469602.3.peg.148 or 469602.3.peg.641. MetaNetX MNXR81874.
- Adenosyl cobinamide + GTP => Adenosyl cobinamide phosphate + GDP + proton in the cytosol. Adenosyl cobinamide kinase (GTP) (EC 2.7.1.156), encoded by 469602.3.peg.1027. MetaNetX MNXR85460.
- S-Adenosyl-L-methionine + Precorrin 3B => S-Adenosyl-L-homocysteine + 3 proton + Precorrin 4 in the cytosol. precorrin-3B C17-methyltransferase (EC 2.1.1.131), encoded by 469602.3.peg.993. MetaNetX MNXR4114.
- S-Adenosyl-L-methionine + Precorrin 4 => S-Adenosyl-L-homocysteine + proton + Precorrin 5 in the cytosol. precorrin-4 C11-methyltransferase (EC 2.1.1.133), encoded by 469602.3.peg.984. MetaNetX MNXR4113.
- proton + Nicotinamide adenine dinucleotide phosphate - reduced + Precorrin 6A => Nicotinamide adenine dinucleotide phosphate + Precorrin 6B in the cytosol. precorrin-6A reductase (EC 1.3.1.54), encoded by 469602.3.peg.994. MetaNetX MNXR83575.
- 2 S-Adenosyl-L-methionine + Precorrin 6B => 2 S-Adenosyl-L-homocysteine + Carbon dioxide + 2 proton + Precorrin 8 in the cytosol. precorrin-6Y C5,15-methyltransferase (decarboxylating) (EC 2.1.1.132), encoded by 469602.3.peg.978 and 469602.3.peg.980. MetaNetX MNXR82040.
- proton + Precorrin 8 => Hydrogenobyrinate in the cytosol. precorrin-8X methylmutase (EC 5.4.1.2), encoded by 469602.3.peg.974. MetaNetX MNXR83577.
- 2 ATP + 2 L-glutamine + Water + Hydrogenobyrinate => 2 ADP + 2 L-glutamate + proton + Hydrogenobyrinate a,c diamide + Diphosphate in the cytosol. Hydrogenobyrinate  <=> Hydrogenobyrinate a,c diamide (EC 6.3.5.9, 6.3.5.11), encoded by 469602.3.peg.972. MetaNetX MNXR69835.
- N1-(5-Phospho-alpha-D-ribosyl)-5,6-dimethylbenzimidazole + Water => hydrogenphosphate + N1-(alpha-D-ribosyl)-5,6-dimethylbenzimidazole in the cytosol. alpha-ribazole 5-phosphate phosphatase (EC 3.1.3.-), encoded by 469602.3.peg.1029. MetaNetX MNXR4671.
- proton + L-Threonine O-3-phosphate => D-1-Aminopropan-2-ol O-phosphate + Carbon dioxide in the cytosol. threonine-phosphate decarboxylase (EC 4.1.1.81), encoded by 469602.3.peg.971. MetaNetX MNXR5061.
- adenosyl-cobyric acid + D-1-Aminopropan-2-ol O-phosphate + ATP => Adenosyl cobinamide phosphate + ADP + proton + hydrogenphosphate in the cytosol. adenosylcobinamide-phosphate synthase (EC 6.3.1.10), encoded by 469602.3.peg.969. MetaNetX MNXR469.
- 2 S-Adenosyl-L-methionine + Uroporphyrinogen III => 2 S-Adenosyl-L-homocysteine + dihydrosirohydrochlorin + proton in the cytosol. uroporphyrinogen methyltransferase (EC 2.1.1.107), encoded by 469602.3.peg.771. MetaNetX MNXR5286.
- S-Adenosyl-L-methionine + dihydrosirohydrochlorin => S-Adenosyl-L-homocysteine + proton + Precorrin 3 A in the cytosol. precorrin-2 C20-methyltransferase (EC 2.1.1.130), encoded by 469602.3.peg.983. MetaNetX MNXR4115.
- dihydrosirohydrochlorin + Nicotinamide adenine dinucleotide => proton + Nicotinamide adenine dinucleotide - reduced + sirohydrochlorin in the cytosol. sirohydrochlorin dehydrogenase (NAD) (EC 1.3.1.76, 2.1.1.107), encoded by 469602.3.peg.1362 or 469602.3.peg.771. MetaNetX MNXR69898.
- Co2+ + sirohydrochlorin => cobalt-precorrin 2 + proton in the cytosol. sirohydrochlorin cobaltochelatase, irreversible (EC 4.99.1.3), encoded by 469602.3.peg.681. MetaNetX MNXR85382.
- S-Adenosyl-L-methionine + cobalt-precorrin 2 => S-Adenosyl-L-homocysteine + cobalt-precorrin 3 + proton in the cytosol. precorrin-2 C20-methyltransferase (EC 2.1.1.130), encoded by 469602.3.peg.983. MetaNetX MNXR82029.
- S-Adenosyl-L-methionine + cobalt-precorrin 3 => S-Adenosyl-L-homocysteine + cobalt-precorrin 4 in the cytosol. precorrin-3B C17-methyltransferase (EC 2.1.1.131), encoded by 469602.3.peg.993. MetaNetX MNXR68567.
- S-Adenosyl-L-methionine + cobalt-precorrin 4 => S-Adenosyl-L-homocysteine + cobalt-precorrin 5 + proton in the cytosol. precorrin-4 C11-methyltransferase (EC 2.1.1.133), encoded by 469602.3.peg.984. MetaNetX MNXR68568.
- S-Adenosyl-L-methionine + cobalt-precorrin 5 + Water => Acetaldehyde + S-Adenosyl-L-homocysteine + cobalt-precorrin 6 + proton in the cytosol. precorrin-5 C1-methyltransferase (EC 2.1.1.-), encoded by 469602.3.peg.977. MetaNetX MNXR68569.
- cobalt-precorrin 6 + proton + Nicotinamide adenine dinucleotide phosphate - reduced => cobalt-dihydro-precorrin 6 + Nicotinamide adenine dinucleotide phosphate in the cytosol. precorrin-6A reductase (EC 1.3.1.54), encoded by 469602.3.peg.994. MetaNetX MNXR82030.
- 2 S-Adenosyl-L-methionine + cobalt-dihydro-precorrin 6 => 2 S-Adenosyl-L-homocysteine + Carbon dioxide + cobalt-precorrin 8 + proton in the cytosol. precorrin-6Y C5,15-methyltransferase (decarboxylating) (EC 2.1.1.132), encoded by 469602.3.peg.978. MetaNetX MNXR71639.
- cobalt-precorrin 8 <=> Cobyrinate in the cytosol. precorrin-8X methylmutase (EC 5.4.1.2), encoded by 469602.3.peg.974. MetaNetX MNXR82041.
- 2 ATP + Cobyrinate + 2 L-glutamine + Water => 2 ADP + Cob(II)yrinate a,c diamide + 2 L-glutamate + proton + Diphosphate in the cytosol. Cob(II)yrinate a,c-diamide synthase (glutamine-hydrolysing) (EC 6.3.1.-), encoded by 469602.3.peg.972. MetaNetX MNXR82083.
- 2 Cob(II)yrinate a,c diamide + Nicotinamide adenine dinucleotide - reduced => 2 Cob(I)yrinate a,c diamide + proton + Nicotinamide adenine dinucleotide in the cytosol. cob(II)yrinic acid a,c-diamide reductase (EC 1.16.8.1), encoded by 469602.3.peg.972. MetaNetX MNXR71302.
- ATP + Cob(I)yrinate a,c diamide + proton => Adenosyl cobyrinate diamide + triphosphate(5-) in the cytosol. cob(I)yrinic acid a,c-diamide adenosyltransferase (EC 2.5.1.17), encoded by 469602.3.peg.148 or 469602.3.peg.641. MetaNetX MNXR82082.
- Adenosyl cobyrinate diamide + 4 ATP + 4 L-glutamine + 4 Water => adenosyl-cobyric acid + 4 ADP + 4 L-glutamate + 4 proton + 4 hydrogenphosphate in the cytosol. adenosylcobyric acid synthase (glutamine-hydrolysing) (EC 6.3.5.10), encoded by 469602.3.peg.377 or 469602.3.peg.967. MetaNetX MNXR81554.
- adenosyl-cobyric acid + 1-Aminopropan-2-ol + ATP => Adenosyl cobinamide + ADP + proton + hydrogenphosphate in the cytosol. adenosylcobinamide-phosphate synthase (EC 6.3.1.10), encoded by 469602.3.peg.969. MetaNetX MNXR81553.
- Fe2+ + sirohydrochlorin => 3 proton + Siroheme in the cytosol. sirohydrochlorin ferrochelatase (EC 2.1.1.107, 1.3.1.76, 4.99.1.4), encoded by 469602.3.peg.1362. MetaNetX MNXR69900.